AGORA2 Alistipes nov ERR2221210: Cell wall biosynthesis
Organism: Alistipes nov ERR2221210
41 reactions and 18 genes.

reaction | equation | compartment | EC | gene rule | PMID
glucosamine-1-phosphate N-acetyltransferase | Acetyl-CoA + D-Glucosamine 1-phosphate -> N-Acetyl-D-glucosamine 1-phosphate + CoA + H+ | cytosol | 2.3.1.157 | - | -
glutamine synthetase (uaaAgld) | ATP + Ammonium + Undecaprenyl-diphospho-N-acetylmuramoyl-(N-acetylglucosamine)-L-alanyl-D-glutamyl-L-lysyl-D-alanyl-D-alanine -> ADP + H+ + phosphate + Undecaprenyl-diphospho-N-acetylmuramoyl-(N-acetylglucosamine)-L-alanyl-D-glutaminyl-L-lysyl-D-alanyl-D-alanine | cytosol | 6.3.1.2 | ERR2221210.contigs.RAST.CDS.1839 | -
Hexadecanoyl(palmitoyl)-glycerol-3-phosphate O-acyltransferase | Glycerol 3-phosphate + fa6coa,Iso-C16:0 CoA Isohexadecanoyl-CoA <-> 1-hexadecanoyl-sn-glycerol 3-phosphate + CoA | cytosol | - | ERR2221210.contigs.RAST.CDS.192 and ERR2221210.contigs.RAST.CDS.482 | -
phosphoglucosamine mutase | D-Glucosamine 1-phosphate <-> D-Glucosamine 6-phosphate | cytosol | 5.4.2.10 | ERR2221210.contigs.RAST.CDS.563 | -
Polyglycerol-phosphate alpha-glucosyltransferase | Prenol-45n teichoic acid + 45 UDPglucose <-> 45 H+ + Prenol-45n teichoic acid-glucose substituted + 45 UDP | cytosol | - | ERR2221210.contigs.RAST.CDS.369 | -
Stearoyl-glycerol-3-phosphate O-acyltransferase | Glycerol 3-phosphate + Stearoyl-CoA (n-C18:0CoA) -> 1-octadecanoyl-sn-glycerol 3-phosphate + CoA | cytosol | - | ERR2221210.contigs.RAST.CDS.482 and ERR2221210.contigs.RAST.CDS.192 | -
Tetradecanoyl-CoA(myristoyl)-glycerol-3-phosphate O-acyltransferase | Glycerol 3-phosphate + Tetradecanoyl-CoA (n-C14:0CoA) <-> 1-tetradecanoyl-sn-glycerol 3-phosphate + CoA | cytosol | - | ERR2221210.contigs.RAST.CDS.482 and ERR2221210.contigs.RAST.CDS.192 | -
DTDP-4-Dehydrorhamnose 3, 5-Epimerase | dTDP-4-dehydro-6-deoxy-alpha-D-glucose(2-) -> dTDP-4-dehydro-6-deoxy-L-mannose(2-) | cytosol | 5.1.3.13 | ERR2221210.contigs.RAST.CDS.617 | -
Myristoyl-lipoteichoic acid synthesis n=24 linked glucose substituted | Myristoyllipoteichoic acid (n=24), linked, unsubstituted + 24 UDPglucose <-> 24 H+ + Myristoyllipoteichoic acid (n=24), linked, glucose substituted + 24 UDP | cytosol | - | ERR2221210.contigs.RAST.CDS.369 | -
Palmitoyl-lipoteichoic acid synthesis n=24 linked glucose substituted | Palmitoyllipoteichoic acid (n=24), linked, unsubstituted + 24 UDPglucose <-> 24 H+ + Palmitoyllipoteichoic acid (n=24), linked, glucose substituted + 24 UDP | cytosol | - | ERR2221210.contigs.RAST.CDS.369 | -
Stearoyl-lipoteichoic acsd synthesis n=24 linked glucose substituted | Stearoyllipoteichoic acid (n=24), linked, unsubstituted + 24 UDPglucose <-> 24 H+ + Stearoyllipoteichoic acid (n=24), linked, glucose substituted + 24 UDP | cytosol | - | ERR2221210.contigs.RAST.CDS.369 | -
Anteisopentadecanoyl-lipoteichoic acid synthesis n=24 linked glucose substituted | Anteisopentadecanoyllipoteichoic acid (n=24), linked, unsubstituted + 24 UDPglucose <-> Anteisopentadecanoyllipoteichoic acid (n=24), linked, glucose substituted + 24 H+ + 24 UDP | cytosol | - | ERR2221210.contigs.RAST.CDS.369 | -
Anteisoheptadecanoyl-lipoteichoic acid synthesis n=24 linked glucose substituted | Anteisoheptadecanoyllipoteichoic acid (n=24), linked, unsubstituted + 24 UDPglucose <-> Anteisoheptadecanoyllipoteichoic acid (n=24), linked, glucose substituted + 24 H+ + 24 UDP | cytosol | - | ERR2221210.contigs.RAST.CDS.369 | -
Isotetradecanoyl-lipoteichoic acid synthesis n=24 linked glucose substituted | Isotetradecanoyllipoteichoic acid (n=24), linked, unsubstituted + 24 UDPglucose <-> 24 H+ + Isotetradecanoyllipoteichoic acid (n=24), linked, glucose substituted + 24 UDP | cytosol | - | ERR2221210.contigs.RAST.CDS.369 | -
Isopentadecanoyl-lipoteichoic acid synthesis n=24 linked glucose substituted | Isopentadecanoyllipoteichoic acid (n=24), linked, unsubstituted + 24 UDPglucose <-> 24 H+ + Isopentadecanoyllipoteichoic acid (n=24), linked, glucose substituted + 24 UDP | cytosol | - | ERR2221210.contigs.RAST.CDS.369 | -
Isohexadecanoyl-lipoteichoic acid synthesis n=24 linked glucose substituted | Isohexadecanoyllipoteichoic acid (n=24), linked, unsubstituted + 24 UDPglucose <-> 24 H+ + Isohexadecanoyllipoteichoic acid (n=24), linked, glucose substituted + 24 UDP | cytosol | - | ERR2221210.contigs.RAST.CDS.369 | -
Isoheptadecanoyl-lipoteichoic acid synthesis n=24 linked glucose substituted | Isoheptadecanoyllipoteichoic acid (n=24), linked, unsubstituted + 24 UDPglucose <-> 24 H+ + Isoheptadecanoyllipoteichoic acid (n=24), linked, glucose substituted + 24 UDP | cytosol | - | ERR2221210.contigs.RAST.CDS.369 | -
myristoyl-lipoteichoic acid synthesis (n=24), linked, N-acetylglucosamine substituted | Myristoyllipoteichoic acid (n=24), linked, unsubstituted + 24 UDP-N-acetyl-alpha-D-glucosamine(2-) <-> 24 H+ + Myristoyllipoteichoic acid (n=24), linked, N-acetyl-D-glucosamine + 24 UDP | cytosol | 2.7.8.- | ERR2221210.contigs.RAST.CDS.615 or ERR2221210.contigs.RAST.CDS.893 | -
palmitoyl-lipoteichoic acid synthesis (n=24), linked, N-acetylglucosamine substituted | Palmitoyllipoteichoic acid (n=24), linked, unsubstituted + 24 UDP-N-acetyl-alpha-D-glucosamine(2-) <-> 24 H+ + Palmitoyllipoteichoic acid (n=24), linked, N-acetyl-D-glucosamine + 24 UDP | cytosol | 2.7.8.- | ERR2221210.contigs.RAST.CDS.615 or ERR2221210.contigs.RAST.CDS.893 | -
stearoyl-lipoteichoic acid synthesis (n=24), linked, N-acetylglucosamine substituted | Stearoyllipoteichoic acid (n=24), linked, unsubstituted + 24 UDP-N-acetyl-alpha-D-glucosamine(2-) <-> 24 H+ + Stearoyllipoteichoic acid (n=24), linked, N-acetyl-D-glucosamine + 24 UDP | cytosol | 2.7.8.- | ERR2221210.contigs.RAST.CDS.615 or ERR2221210.contigs.RAST.CDS.893 | -
anteisopentadecanoyl-lipoteichoic acid synthesis (n=24), linked, N-acetylglucosamine substituted | Anteisopentadecanoyllipoteichoic acid (n=24), linked, unsubstituted + 24 UDP-N-acetyl-alpha-D-glucosamine(2-) <-> Anteisopentadecanoyllipoteichoic acid (n=24), linked, N-acetyl-D-glucosamine + 24 H+ + 24 UDP | cytosol | 2.7.8.- | ERR2221210.contigs.RAST.CDS.615 or ERR2221210.contigs.RAST.CDS.893 | -
anteisoheptadecanoyl-lipoteichoic acid synthesis (n=24), linked, N-acetylglucosamine substituted | Anteisoheptadecanoyllipoteichoic acid (n=24), linked, unsubstituted + 24 UDP-N-acetyl-alpha-D-glucosamine(2-) <-> Anteisoheptadecanoyllipoteichoic acid (n=24), linked, N-acetyl-D-glucosamine + 24 H+ + 24 UDP | cytosol | 2.7.8.- | ERR2221210.contigs.RAST.CDS.615 or ERR2221210.contigs.RAST.CDS.893 | -
isotetradecanoyl-lipoteichoic acid synthesis (n=24), linked, N-acetylglucosamine substituted | Isotetradecanoyllipoteichoic acid (n=24), linked, unsubstituted + 24 UDP-N-acetyl-alpha-D-glucosamine(2-) <-> 24 H+ + Isotetradecanoyllipoteichoic acid (n=24), linked, N-acetyl-D-glucosamine + 24 UDP | cytosol | 2.7.8.- | ERR2221210.contigs.RAST.CDS.893 or ERR2221210.contigs.RAST.CDS.615 | -
isopentadecanoyl-lipoteichoic acid synthesis (n=24), linked, N-acetylglucosamine substituted | Isopentadecanoyllipoteichoic acid (n=24), linked, unsubstituted + 24 UDP-N-acetyl-alpha-D-glucosamine(2-) <-> 24 H+ + Isopentadecanoyllipoteichoic acid (n=24), linked, N-acetyl-D-glucosamine + 24 UDP | cytosol | 2.7.8.- | ERR2221210.contigs.RAST.CDS.615 or ERR2221210.contigs.RAST.CDS.893 | -
isohexadecanoyl-lipoteichoic acid synthesis (n=24), linked, N-acetylglucosamine substituted | Isohexadecanoyllipoteichoic acid (n=24), linked, unsubstituted + 24 UDP-N-acetyl-alpha-D-glucosamine(2-) <-> 24 H+ + Isohexadecanoyllipoteichoic acid (n=24), linked, N-acetyl-D-glucosamine + 24 UDP | cytosol | 2.7.8.- | ERR2221210.contigs.RAST.CDS.893 or ERR2221210.contigs.RAST.CDS.615 | -
isoheptadecanoyl-lipoteichoic acid synthesis (n=24), linked, N-acetylglucosamine substituted | Isoheptadecanoyllipoteichoic acid (n=24), linked, unsubstituted + 24 UDP-N-acetyl-alpha-D-glucosamine(2-) <-> 24 H+ + Isoheptadecanoyllipoteichoic acid (n=24), linked, N-acetyl-D-glucosamine + 24 UDP | cytosol | 2.7.8.- | ERR2221210.contigs.RAST.CDS.615 or ERR2221210.contigs.RAST.CDS.893 | -
UDP-N-acetylenolpyruvoylglucosamine reductase | H+ + NADPH + UDP-N-acetyl-3-O-(1-carboxyvinyl)-D-glucosamine -> NADP+ + UDP-N-acetylmuramate | cytosol | 1.1.1.158 | ERR2221210.contigs.RAST.CDS.936 | -
UDP-N-acetylmuramoyl-L-alanine synthetase | L-alanine + ATP + UDP-N-acetylmuramate -> ADP + H+ + phosphate + UDP-N-acetylmuramoyl-L-alanine | cytosol | 6.3.2.8 | ERR2221210.contigs.RAST.CDS.1437 | -
UDP-N-acetylmuramoyl-L-alanyl-D-glutamate synthetase | ATP + D-Glutamate + UDP-N-acetylmuramoyl-L-alanine -> ADP + H+ + phosphate + UDP-N-acetylmuramoyl-L-alanyl-D-glutamate | cytosol | 6.3.2.9 | ERR2221210.contigs.RAST.CDS.1250 | -
UDP-N-acetylmuramoyl-L-alanyl-D-glutamyl-meso-2,6-diaminopimelate synthetase | meso-2,6-Diaminoheptanedioate + ATP + UDP-N-acetylmuramoyl-L-alanyl-D-glutamate -> ADP + H+ + phosphate + UDP-N-acetylmuramoyl-L-alanyl-D-gamma-glutamyl-meso-2,6-diaminopimelate | cytosol | 6.3.2.13 | ERR2221210.contigs.RAST.CDS.1252 | -
UDP-N-acetylmuramoyl-L-alanyl-D-glutamyl-meso-2,6-diaminopimeloyl-D-alanyl-D-alanine synthetase | D-Alanyl-D-alanine + ATP + UDP-N-acetylmuramoyl-L-alanyl-D-gamma-glutamyl-meso-2,6-diaminopimelate -> ADP + H+ + phosphate + UDP-N-acetylmuramoyl-L-alanyl-D-glutamyl-meso-2,6-diaminopimeloyl-D-alanyl-D-alanine | cytosol | 6.3.2.15 | - | -
phospho-N-acetylmuramoyl-pentapeptide-transferase (meso-2,6-diaminopimelate) | Undecaprenyl phosphate + UDP-N-acetylmuramoyl-L-alanyl-D-glutamyl-meso-2,6-diaminopimeloyl-D-alanyl-D-alanine -> Undecaprenyl-diphospho-N-acetylmuramoyl-L-alanyl-D-glutamyl-meso-2,6-diaminopimeloyl-D-alanyl-D-alanine + UMP | cytosol | 2.7.8.13 | ERR2221210.contigs.RAST.CDS.1251 | -
UDP-N-acetylglucosamine-N-acetylmuramyl-(pentapeptide)pyrophosphoryl-undecaprenol N-acetylglucosamine transferase | UDP-N-acetyl-alpha-D-glucosamine(2-) + Undecaprenyl-diphospho-N-acetylmuramoyl-L-alanyl-D-glutamyl-meso-2,6-diaminopimeloyl-D-alanyl-D-alanine -> H+ + Undecaprenyl-diphospho-N-acetylmuramoyl-(N-acetylglucosamine)-L-ala-D-glu-meso-2,6-diaminopimeloyl-D-ala-D-ala + UDP | cytosol | 2.4.1.227 | ERR2221210.contigs.RAST.CDS.1436 | -
glutamine synthetase (uaagmda) | ATP + Ammonium + Undecaprenyl-diphospho-N-acetylmuramoyl-(N-acetylglucosamine)-L-ala-D-glu-meso-2,6-diaminopimeloyl-D-ala-D-ala -> ADP + H+ + phosphate + Undecaprenyl-diphospho-N-acetylmuramoyl-(N-acetylglucosamine)-L-alanyl-D-glutaminyl-meso-2,6-diaminopimeloyl-D-alanyl-D-alanine | cytosol | 6.3.1.2 | ERR2221210.contigs.RAST.CDS.1839 | -
Peptidoglycan subunit synthesis | Peptidoglycan polymer (n-1 subunits) + H+ + Undecaprenyl-diphospho-N-acetylmuramoyl-(N-acetylglucosamine)-L-ala-D-glu-meso-2,6-diaminopimeloyl-D-ala-D-ala -> Peptidoglycan polymer (n subunits) + CO2 + Undecaprenyl diphosphate | cytosol | - | ERR2221210.contigs.RAST.CDS.1601 or ERR2221210.contigs.RAST.CDS.1169 | -
undecaprenyl-diphosphatase | H2O + Undecaprenyl diphosphate -> H+ + phosphate + Undecaprenyl phosphate | cytosol | 3.6.1.27 | ERR2221210.contigs.RAST.CDS.1451 | -
UDP-N-acetylglucosamine:undecaprenylphosphate N-acetylglucosamine -1-phosphate transferase | UDP-N-acetyl-alpha-D-glucosamine(2-) + Undecaprenyl phosphate -> UMP + Undecaprenyl diphospho N-acetyl-glucosamine | cytosol | 2.7.8.33 | ERR2221210.contigs.RAST.CDS.893 or ERR2221210.contigs.RAST.CDS.615 | -
phospho-N-acetylmuramoyl-pentapeptide-transferase (gamma-glutamate) | UDP-N-acetylmuramoyl-L-alanyl-gamma-D-glutamyl-L-lysyl-D-alanyl-D-alanine + Undecaprenyl phosphate -> Undecaprenyl-diphospho-N-acetylmuramoyl-L-alanyl-gamma-D-glutamyl-L-lysyl-D-alanyl-D-alanine + UMP | cytosol | 2.7.8.13 | ERR2221210.contigs.RAST.CDS.1251 | -
UDP-N-acetylglucosamine-N-acetylmuramyl-(pentapeptide)pyrophosphoryl-undecaprenol N-acetylglucosamine transferase | Undecaprenyl-diphospho-N-acetylmuramoyl-L-alanyl-gamma-D-glutamyl-L-lysyl-D-alanyl-D-alanine + UDP-N-acetyl-alpha-D-glucosamine(2-) -> H+ + Undecaprenyl-diphospho-N-acetylmuramoyl-(N-acetylglucosamine)-L-alanyl-gamma-D-glutamyl-L-lysyl-D-alanyl-D-alanine + UDP | cytosol | 2.4.1.227 | ERR2221210.contigs.RAST.CDS.1436 | -
glutamine synthetase (uaaGgla) | ATP + Ammonium + Undecaprenyl-diphospho-N-acetylmuramoyl-(N-acetylglucosamine)-L-alanyl-gamma-D-glutamyl-L-lysyl-D-alanyl-D-alanine -> ADP + H+ + phosphate + Undecaprenyl-diphospho-N-acetylmuramoyl-(N-acetylglucosamine)-L-alanyl-D-isoglutaminyl-L-lysyl-D-alanyl-D-alanine | cytosol | 6.3.1.2 | ERR2221210.contigs.RAST.CDS.1839 | -
Undecaprenyl diphosphate synthase | Farnesyl diphosphate + 8 Isopentenyl diphosphate -> 8 Diphosphate + Undecaprenyl diphosphate | cytosol | 2.5.1.31 | ERR2221210.contigs.RAST.CDS.17 | -